Terpenoid backbone biosynthesis - Enterobacter sp. Crenshaw
KEGG pathway entc00900
Organism: Enterobacter sp. Crenshaw (Prokaryotes > Bacteria > Enterobacteria > Enterobacter)
The steps and any description are KEGG's general ones. This genome's genes are matched to them by orthology.
Only part of this genome's gene assignments is listed here.
Class: Metabolism > Metabolism of terpenoids and polyketides

C5 isoprenoid biosynthesis, non-mevalonate pathway (module M00096, complete in this genome)
1. D-Glyceraldehyde 3-phosphate + Pyruvate <=> 1-Deoxy-D-xylulose 5-phosphate. Pyruvate + D-Glyceraldehyde 3-phosphate <=> 1-Deoxy-D-xylulose 5-phosphate + CO2 (R05636, EC 2.2.1.7). Catalysed by 1-deoxy-D-xylulose-5-phosphate synthase: dxs (NWV12_04625).
2. 1-Deoxy-D-xylulose 5-phosphate => 2-C-Methyl-D-erythritol 4-phosphate. 2-C-Methyl-D-erythritol 4-phosphate + NADP+ <=> 1-Deoxy-D-xylulose 5-phosphate + NADPH + H+ (R05688, EC 1.1.1.267). Catalysed by 1-deoxy-D-xylulose-5-phosphate reductoisomerase: ispC (NWV12_03790).
3. 2-C-Methyl-D-erythritol 4-phosphate => 4-(Cytidine 5'-diphospho)-2-C-methyl-D-erythritol. Reaction R05633.
4. 4-(Cytidine 5'-diphospho)-2-C-methyl-D-erythritol => 2-Phospho-4-(cytidine 5'-diphospho)-2-C-methyl-D-erythritol. Reaction R05634.
5. 2-Phospho-4-(cytidine 5'-diphospho)-2-C-methyl-D-erythritol => 2-C-Methyl-D-erythritol 2,4-cyclodiphosphate. Reaction R05637.
6. 2-C-Methyl-D-erythritol 2,4-cyclodiphosphate => 1-Hydroxy-2-methyl-2-butenyl 4-diphosphate. 2-C-Methyl-D-erythritol 2,4-cyclodiphosphate + 2 Reduced ferredoxin <=> 1-Hydroxy-2-methyl-2-butenyl 4-diphosphate + H2O + 2 Oxidized ferredoxin (R08689, EC 1.17.7.1). Catalysed by (E)-4-hydroxy-3-methylbut-2-enyl-diphosphate synthase: ispG (NWV12_16355). Alternatively: 1-Hydroxy-2-methyl-2-butenyl 4-diphosphate + H2O + Oxidized flavodoxin <=> 2-C-Methyl-D-erythritol 2,4-cyclodiphosphate + Reduced flavodoxin (R10859, EC 1.17.7.3). Catalysed by (E)-4-hydroxy-3-methylbut-2-enyl-diphosphate synthase: ispG.
7. 1-Hydroxy-2-methyl-2-butenyl 4-diphosphate => Isopentenyl diphosphate. Reaction R05884.
8. Isopentenyl diphosphate <=> Dimethylallyl diphosphate (R01123, EC 5.3.3.2). Catalysed by isopentenyl-diphosphate Delta-isomerase: idi (NWV12_18135).

C10-C20 isoprenoid biosynthesis, bacteria (module M00364, complete in this genome)
1. Dimethylallyl diphosphate + Isopentenyl diphosphate => Geranyl diphosphate. Dimethylallyl diphosphate + Isopentenyl diphosphate <=> Diphosphate + Geranyl diphosphate (R01658, EC 2.5.1.1). Catalysed by farnesyl diphosphate synthase: ispA (NWV12_04630).
2. Geranyl diphosphate + Isopentenyl diphosphate => trans,trans-Farnesyl diphosphate. Geranyl diphosphate + Isopentenyl diphosphate <=> Diphosphate + trans,trans-Farnesyl diphosphate (R02003, EC 2.5.1.10). Catalysed by farnesyl diphosphate synthase: ispA.
3. trans,trans-Farnesyl diphosphate + Isopentenyl diphosphate => Geranylgeranyl diphosphate. Reaction R02061.

Further reactions
  trans,trans-Farnesyl diphosphate => di-trans,poly-cis-Undecaprenyl diphosphate. trans,trans-Farnesyl diphosphate + 8 Isopentenyl diphosphate <=> di-trans,poly-cis-Undecaprenyl diphosphate + 8 Diphosphate (R06447, EC 2.5.1.31). Catalysed by undecaprenyl diphosphate synthase: ispU (NWV12_03795).
  trans,trans-Farnesyl diphosphate => all-trans-Octaprenyl diphosphate. trans,trans-Farnesyl diphosphate + 5 Isopentenyl diphosphate <=> all-trans-Octaprenyl diphosphate + 5 Diphosphate (R09248, EC 2.5.1.90). Catalysed by octaprenyl-diphosphate synthase: ispB (NWV12_19500).

Modules complete in this genome
  C10-C20 isoprenoid biosynthesis, bacteria (M00364)
  C5 isoprenoid biosynthesis, non-mevalonate pathway (M00096)
